SRR9205864.asm1 (Gibbons-Lab/2021_microbiome_course_data): Butanoate metabolism
Organism: an organism or community that the file does not name
18 reactions and 21 genes.
The model file names no subsystems; reactions are grouped by the subsystem or pathway that their identifiers have in BiGG, VMH, KEGG or MetaCyc, so a group may be only a fragment of its pathway.

- Butanol + NADP+ → Butanal + H+ + NADPH in the cytosol. Alcohol dehydrogenase (butanol) NADP depnedent (EC 1.1.1.-, 1.1.1.1, 1.1.1.188, 1.1.1.2, 1.1.1.21), encoded by k141_3691_25.
- Butanal + H+ + NADH ⇌ 1-Butanol + NAD+ in the cytosol. Butanol synthase (EC 1.1.1.-), encoded by k141_2922_250 or k141_3467_23 or k141_3691_16 or k141_3691_25.
- Butanal + H+ + NADPH → 1-Butanol + NADP+ in the cytosol. Butanol synthase (NADPH) (EC 1.1.1.-, 1.1.1.1, 1.1.1.188, 1.1.1.2, 1.1.1.21), encoded by k141_3691_25.
- (R)-3-Hydroxybutanoate + NAD+ ⇌ Acetoacetate + H+ + NADH in the cytosol. 3-HYDROXYBUTYRATE-DEHYDROGENASE-RXN (EC 1.1.1.30), encoded by k141_2757_39 or k141_3691_209.
- R R 2 3 Butanediol + NAD+ ⇌ R Acetoin + H+ + NADH in the cytosol. R R  butanediol dehydrogenase (EC 1.1.1.4), encoded by k141_1373_74 or k141_3467_602.
- R Acetoin + NAD+ → Diacetyl + H+ + NADH in the cytosol. Acetoin dehydrogenase (EC 1.1.1.303), encoded by k141_578_36.
- Diacetyl + NADH + H+ → R Acetoin + NAD+ in the cytosol. ACTD_1, encoded by k141_3074_11.
- R Acetoin + NADP+ → Diacetyl + H+ + NADPH in the cytosol. Acetoin dehydrogenase, encoded by k141_578_36.
- Diacetyl + NADH + H+ → S-acetoin + NAD+ in the cytosol. SAOR, encoded by k141_3074_11.
- Acetaldehyde + Acetyl-CoA + H+ + NADH ⇌ S-acetoin + CoA + NAD+ in the cytosol. AAAN, encoded by k141_3145_167 and k141_3145_170.
- ATP + Butyrate (n-C4:0) ⇌ ADP + Butanoyl phosphate in the cytosol. Butyrate kinase (EC 2.7.2.7), encoded by k141_2105_61.
- Butanoyl-CoA + Phosphate ⇌ Butanoyl phosphate + CoA in the cytosol. Phosphate butyryltransferase (EC 2.3.1.19), encoded by k141_1354_1 or k141_2105_60 or k141_882_35.
- CO2 + H2O ⇌ H+ + Bicarbonate in the cytosol. HCO3 equilibration reaction (EC 4.2.1.1), encoded by k141_1624_2 or k141_3320_55 or k141_3691_178 (can also be spontaneous).
- Hydroxymethylglutaryl CoA → Acetoacetate + Acetyl-CoA in the cytosol. HMGL_2, encoded by k141_2922_281.
- Crotonoyl-CoA + H+ + NADPH → Butanoyl-CoA + NADP+ in the cytosol. T2ECR, encoded by k141_3107_73.
- Butanoyl-CoA + H+ + NADPH → Butanal + CoA + NADP+ in the cytosol. BNOCA, encoded by k141_3691_25.
- Butanoyl-CoA + H+ + NADH → Butanal + CoA + NAD+ in the cytosol. Butyryl-coA reductase (NADH) (EC 1.2.1.10, 1.2.1.57, 1.2.1.87), encoded by k141_3691_25.
- 4 H+ + Vinylacetyl-CoA ⇌ Crotonyl-CoA in the cytosol. VACOAI_2, no gene assigned.